1262703.0 (lanl/friendlyNets): Pentose phosphate pathway
Organism: Anaerotruncus sp. CAG:390
11 reactions and 13 genes.
The model file names no subsystems; reactions are grouped by the subsystem or pathway that their identifiers have in BiGG, VMH, KEGG or MetaCyc, so a group may be only a fragment of its pathway.

- ATP + D-Ribose => ADP + H+ + ribose-5-phosphate in the cytosol. ATP:D-ribose 5-phosphotransferase (EC 2.7.1.15), encoded by CDE05541.1.
- ribose-5-phosphate <=> D-Ribulose5-phosphate in the cytosol. D-ribose-5-phosphate aldose-ketose-isomerase (EC 5.3.1.6), encoded by CDE03819.1 or CDE03350.1.
- D-Ribulose5-phosphate <=> D-Xylulose5-phosphate in the cytosol. D-Ribulose-5-phosphate 3-epimerase (EC 5.1.3.1), encoded by CDE03824.1 or CDE04174.1.
- Glyceraldehyde3-phosphate + Sedoheptulose7-phosphate <=> ribose-5-phosphate + D-Xylulose5-phosphate in the cytosol. Sedoheptulose-7-phosphate:D-glyceraldehyde-3-phosphate glycolaldehyde transferase (EC 2.2.1.1), encoded by CDE05467.1 or CDE05466.1 or CDE06187.1.
- ATP + ribose-5-phosphate <=> AMP + H+ + PRPP in the cytosol. ATP:D-ribose-5-phosphate diphosphotransferase (EC 2.7.6.1), encoded by CDE05144.1.
- Ribose 1-phosphate <=> ribose-5-phosphate in the cytosol. D-Ribose 1,5-phosphomutase (EC 5.4.2.2, 5.4.2.7), encoded by CDE05717.1.
- deoxyribose-1-phosphate <=> deoxyribose-5-phosphate in the cytosol. 2-Deoxy-D-ribose 1-phosphate 1,5-phosphomutase (EC 5.4.2.7), encoded by CDE05717.1.
- deoxyribose-5-phosphate <=> Acetaldehyde + Glyceraldehyde3-phosphate in the cytosol. 2-deoxy-D-ribose-5-phosphate acetaldehyde-lyase (D-glyceraldehyde-3-phosphate-forming) (EC 4.1.2.4), encoded by CDE06097.1.
- Glyceraldehyde3-phosphate + Sedoheptulose7-phosphate <=> D-fructose-6-phosphate + D-Erythrose4-phosphate in the cytosol. sedoheptulose-7-phosphate:D-glyceraldehyde-3-phosphate glyceronetransferase (EC 2.2.1.2), encoded by CDE03692.1.
- ADP + H+ + deoxyribose-5-phosphate <=> Thyminose + ATP in the cytosol. Deoxyribokinase (EC 2.7.1.15), encoded by CDE05541.1.
- GLCN + ATP => 6-Phospho-D-gluconate + ADP + H+ in the cytosol. ATP:D-Gluconate 6-phosphotransferase (EC 2.7.1.12), encoded by CDE05494.1.